Vitamin B2 metabolism in Ralstonia pickettii NBRC 102503
Subsystem of AGORA2 Ralstonia pickettii NBRC 102503, a genome-scale metabolic model of Ralstonia pickettii NBRC 102503, version 2.01. It holds 12 reactions and 11 genes.

- D-ribulose 5-phosphate(2-) => 3,4-dihydroxy-2-butanone 4-phosphate + Formate + H+ in the cytosol. 3,4-Dihydroxy-2-butanone-4-phosphate synthase (EC 4.1.99.12), encoded by (RP3_RS06340 or RP3_RS01855) and RP3_RS01855.
- 4-(1-D-Ribitylamino)-5-aminouracil + 3,4-dihydroxy-2-butanone 4-phosphate => 6,7-Dimethyl-8-(1-D-ribityl)lumazine + 2 H2O + phosphate in the cytosol. riboflavin synthase (EC 2.5.1.9), encoded by RP3_RS01860.
- 2 6,7-Dimethyl-8-(1-D-ribityl)lumazine => 4-(1-D-Ribitylamino)-5-aminouracil + Riboflavin in the cytosol. riboflavin synthase (EC 2.5.1.9), encoded by RP3_RS01850.
- ATP + Riboflavin => ADP + FMN + H+ in the cytosol. Riboflavin Kinase (EC 2.7.1.26), encoded by RP3_RS09225 and RP3_RS09225.
- ATP + FMN + H+ => FAD + Diphosphate in the cytosol. FMN Adenylyltransferase (EC 2.7.7.2), encoded by RP3_RS09225 and RP3_RS09225.
- FMN + H+ + NADH => Reduced FMN + NAD+ in the cytosol. FMN reductase (EC 1.5.1.29), encoded by RP3_RS07705 or RP3_RS14385.
- 4 Fe2+ + 4 H+ + O2 => 4 Fe3+ + 2 H2O in the cytosol. Ferroxidase (EC 1.16.3.1), encoded by RP3_RS10090.
- GTP + 3 H2O => 2,5-Diamino-6-hydroxy-4-(5-phosphoribosylamino)-pyrimidine + Formate + 2 H+ + Diphosphate in the cytosol. GTP cyclohydrolase II (EC 3.5.4.25), encoded by RP3_RS01855.
- 2,5-Diamino-6-hydroxy-4-(5-phosphoribosylamino)-pyrimidine + H2O + H+ => 5-Amino-6-(5-phosphoribosylamino)uracil + Ammonium in the cytosol. diaminohydroxyphosphoribosylaminopyrimidine deaminase (EC 3.5.4.26), encoded by RP3_RS01845 and RP3_RS01845.
- 5-Amino-6-(5-phosphoribosylamino)uracil + H+ + NADPH => 5-Amino-6-(5-phosphoribitylamino)uracil + NADP+ in the cytosol. 5-amino-6-(5-phosphoribosylamino)uracil reductase (EC 1.1.1.193), encoded by RP3_RS01845.
- 5-Amino-6-(5-phosphoribitylamino)uracil + H2O => 4-(1-D-Ribitylamino)-5-aminouracil + phosphate in the cytosol. pyrimidine phosphatase (EC 3.1.3.-), no gene assigned.
- ATP + GTP => AMP + Guanosine 3-diphosphate 5-triphosphate + H+ in the cytosol. GTP diphosphokinase (EC 2.7.6.5), encoded by RP3_RS15875 or RP3_RS10740.